One subsystem of Lactobacillus casei strain AMBR2 (Tjmoutinho/Lactobacillus), a genome-scale metabolic model of Lacticaseibacillus casei: 4 reactions and 7 genes.
The model file names no subsystems; reactions are grouped by the subsystem or pathway that their identifiers have in BiGG, VMH, KEGG or MetaCyc, so a group may be only a fragment of its pathway.

1. Sedoheptulose 1,7-bisphosphate D-glyceraldehyde-3-phosphate-lyase, EC 4.1.2.-, 4.1.2.13
   Sedoheptulose 1,7-bisphosphate <-> Glycerone-phosphate + D-Erythrose4-phosphate  (cytosol)
   Genes: 1582__SBML_DOTeSBML_DOT__peg_._1263 or 1582__SBML_DOTeSBML_DOT__peg_._1350 or 1582__SBML_DOTeSBML_DOT__peg_._2439

2. D-Fructose 6-phosphate:D-glyceraldehyde-3-phosphate glycolaldehyde transferase, EC 2.2.1.1
   D-fructose-6-phosphate + Glyceraldehyde3-phosphate <-> D-Xylulose5-phosphate + D-Erythrose4-phosphate  (cytosol)
   Genes: 1582__SBML_DOTeSBML_DOT__peg_._1945

3. Sedoheptulose 1,7-bisphosphate 1-phosphohydrolase, EC 3.1.3.11, 3.1.3.37
   H2O + Sedoheptulose 1,7-bisphosphate -> Phosphate + Sedoheptulose7-phosphate  (cytosol)
   Genes: 1582__SBML_DOTeSBML_DOT__peg_._495

4. D-fructose-6-phosphate D-erythrose-4-phosphate-lyase (adding phosphate; acetyl-phosphate-forming), EC 4.1.2.22
   Phosphate + D-fructose-6-phosphate -> H2O + Acetylphosphate + D-Erythrose4-phosphate  (cytosol)
   Genes: 1582__SBML_DOTeSBML_DOT__peg_._1342 or 1582__SBML_DOTeSBML_DOT__peg_._2341

Genes: 1582__SBML_DOTeSBML_DOT__peg_._1263, 1582__SBML_DOTeSBML_DOT__peg_._1350, 1582__SBML_DOTeSBML_DOT__peg_._2439, 1582__SBML_DOTeSBML_DOT__peg_._495, 1582__SBML_DOTeSBML_DOT__peg_._1342, 1582__SBML_DOTeSBML_DOT__peg_._2341, 1582__SBML_DOTeSBML_DOT__peg_._1945

Subsystem: Carbon fixation in photosynthetic organisms